One subsystem of G62_carveme (liaochen1988/Deep_learning_metabolomics_Sergei), a genome-scale metabolic model of an organism or community that the file does not name: 24 reactions and 7 genes.
The model file names no subsystems; reactions are grouped by the subsystem or pathway that their identifiers have in BiGG, VMH, KEGG or MetaCyc, so a group may be only a fragment of its pathway.

- L Arabinitol [extracellular space] <=> L Arabinitol [cytosol]. L arabinitol transport via passive diffusion, no gene assigned. MetaNetX MNXR95190.
- Acetaldehyde [extracellular space] <=> Acetaldehyde [cytosol]. Acetaldehyde reversible transport, spontaneous (no gene). MetaNetX MNXR95212.
- L-Arginine [extracellular space] + H+ [extracellular space] => L-Arginine [cytosol] + H+ [cytosol]. L arganine reversible transport via proton symport, encoded by FOGANPOJ_01358. MetaNetX MNXR95953.
- Benzoate [extracellular space] <=> Benzoate [cytosol]. Benzoate transport (diffusion), spontaneous (no gene). Rhea 32811, 32812; MetaNetX MNXR96370.
- CO2 [extracellular space] <=> CO2 [cytosol]. CO2 transporter via diffusion, spontaneous (no gene). MetaNetX MNXR96810.
- Glycolaldehyde [extracellular space] <=> Glycolaldehyde [cytosol]. Glycoaldehydye reversible transport, no gene assigned. MetaNetX MNXR100061.
- Glycerol [cytosol] <=> Glycerol [extracellular space]. Glycerol transport via channel, encoded by FOGANPOJ_00292. Rhea 29675, 29676; MetaNetX MNXR100343.
- Guanine [extracellular space] + H+ [extracellular space] => Guanine [cytosol] + H+ [cytosol]. Guanine reversible transport via proton symport, encoded by FOGANPOJ_01632. MetaNetX MNXR100466.
- H2O [extracellular space] <=> H2O [cytosol]. H2O transport via diffusion, spontaneous (no gene). Rhea 29667, 29668; MetaNetX MNXR98641.
- H+ [extracellular space] + Hypoxanthine [extracellular space] => H+ [cytosol] + Hypoxanthine [cytosol]. Hypoxanthine reversible transport via proton symport, encoded by FOGANPOJ_01632. MetaNetX MNXR100748.
- Hypoxanthine [extracellular space] <=> Hypoxanthine [cytosol]. Hypoxanthine transport, no gene assigned. MetaNetX MNXR100749.
- H+ [extracellular space] + Potassium [extracellular space] => H+ [cytosol] + Potassium [cytosol]. Potassium reversible transport  via proton symport, encoded by FOGANPOJ_01160 or FOGANPOJ_01161. Rhea 28490, 28491; MetaNetX MNXR100951.
- L-Lysine [extracellular space] <=> L-Lysine [cytosol]. LYStiDF, no gene assigned. MetaNetX MNXR101269.
- Nicotinate [extracellular space] <=> Nicotinate [cytosol]. Nicotinic acid transport, no gene assigned. MetaNetX MNXR101808.
- H+ [extracellular space] + Sodium [cytosol] => H+ [cytosol] + Sodium [extracellular space]. Sodium proton antiporter  HNA is 11, encoded by FOGANPOJ_01848. Rhea 29419, 29420; MetaNetX MNXR101803.
- Nicotinamide [extracellular space] <=> Nicotinamide [cytosol]. Nicotinamide acid uptake, no gene assigned. MetaNetX MNXR101918.
- H+ [extracellular space] + NMN [extracellular space] => H+ [cytosol] + NMN [cytosol]. Nmntp, no gene assigned. MetaNetX MNXR101973.
- Protoheme [extracellular space] <=> Protoheme [cytosol]. Heme transport, no gene assigned. MetaNetX MNXR102625.
- H+ [extracellular space] + L-Proline [extracellular space] => H+ [cytosol] + L-Proline [cytosol]. L proline reversible transport via proton symport, encoded by FOGANPOJ_00158. Rhea 28963, 28964; MetaNetX MNXR103211.
- Pyridoxine [extracellular space] <=> Pyridoxine [cytosol]. Pyridoxine transport via diffusion, no gene assigned. Rhea 28470, 28471; MetaNetX MNXR103364.
- D-Ribose [extracellular space] <=> D-Ribose [cytosol]. D-ribose transport via diffusion, no gene assigned. MetaNetX MNXR104036.
- D-Xylose [extracellular space] <=> D-Xylose [cytosol]. D xylose reversible transport, no gene assigned. MetaNetX MNXR105270.
- L-Homoserine [extracellular space] <=> L-Homoserine [cytosol]. Major Facilitator(MFS) TCDB:2.A.1.44.1, no gene assigned. MetaNetX MNXR100678.
- H+ [extracellular space] + Phosphate [extracellular space] => H+ [cytosol] + Phosphate [cytosol]. Phosphate reversible transport via symport, no gene assigned. Rhea 29939, 29940; MetaNetX MNXR102872.

Subsystem: Transport, extracellular